# Cardiolipin Biosynthesis CL(16:0/18:0/18:2(9Z,12Z)/16:0) (SMP0077328, PW078344)

Organism: Bos taurus
Category: Metabolic

## Description
Cardiolipin (CL) is an important component of the inner mitochondrial membrane where it constitutes about 20% of the total lipid composition. It is essential for the optimal function of numerous enzymes that are involved in mitochondrial energy metabolism. (Wikipedia) Cardiolipin biosynthesis occurs mainly in the mitochondria, but there also exists an alternative synthesis route for CDP-diacylglycerol that takes place in the endoplasmic reticulum. This second route may supplement this pathway. All membrane-localized enzymes are coloured dark green in the image. First, dihydroxyacetone phosphate (or glycerone phosphate) from glycolysis is used by the cytosolic enzyme glycerol-3-phosphate dehydrogenase [NAD(+)] to synthesize sn-glycerol 3-phosphate. Second, the mitochondrial outer membrane enzyme glycerol-3-phosphate acyltransferase esterifies an acyl-group to the sn-1 position of sn-glycerol 3-phosphate to form 1-acyl-sn-glycerol 3-phosphate (lysophosphatidic acid or LPA). Third, the enzyme 1-acyl-sn-glycerol-3-phosphate acyltransferase converts LPA into phosphatidic acid (PA or 1,2-diacyl-sn-glycerol 3-phosphate) by esterifying an acyl-group to the sn-2 position of the glycerol backbone. PA is then transferred to the inner mitochondrial membrane to continue cardiolipin synthesis. Fourth, magnesium-dependent phosphatidate cytidylyltransferase catalyzes the conversion of PA into CDP-diacylglycerol. Fifth, CDP-diacylglycerol--glycerol-3-phosphate 3-phosphatidyltransferase synthesizes phosphatidylglycerophosphate (PGP). Sixth, phosphatidylglycerophosphatase and protein-tyrosine phosphatase dephosphorylates PGP to form phosphatidylglycerol (PG). Last, cardiolipin synthase catalyzes the synthesis of cardiolipin by transferring a phosphatidyl group from a second CDP-diacylglycerol to PG. It requires a divalent metal cation cofactor.

## Reactions and transport
1. NADH + Dihydroxyacetone phosphate + Hydrogen Ion => NAD + Glycerol 3-phosphate; enzyme: Glycerol-3-phosphate dehydrogenase [NAD(+)], cytoplasmic (GPD1)
2. Palmityl-CoA + Glycerol 3-phosphate => Coenzyme A + LPA(16:0/0:0); enzyme: Dihydroxyacetone phosphate acyltransferase (GNPAT)
3. Stearoyl-CoA + LPA(16:0/0:0) => Coenzyme A + PA(16:0/18:0); enzyme: 1-acyl-sn-glycerol-3-phosphate acyltransferase delta (AGPAT4)
4. Transport: PA(16:0/18:0) [Mitochondrial Outer Membrane] => PA(16:0/18:0) [Mitochondrial Inner Membrane]
5. Cytidine triphosphate + PA(16:0/18:0) => CDP-DG(16:0/18:0) + Pyrophosphate; enzyme: Phosphatidate cytidylyltransferase 2 (CDS2); EC 2.7.7.41
6. CDP-DG(16:0/18:0) + Glycerol 3-phosphate => Cytidine monophosphate + PGP(16:0/18:0); enzyme: CDP-diacylglycerol--glycerol-3-phosphate 3-phosphatidyltransferase, mitochondrial (PGS1); EC 2.7.8.5
7. Water + PGP(16:0/18:0) => PG(16:0/18:0) + Phosphate; enzyme: Protein tyrosine phosphatase, mitochondrial 1 (PTPMT1)
8. CDP-DG(18:2(9Z,12Z)/16:0) + PG(16:0/18:0) => Cytidine monophosphate + CL(16:0/18:0/18:2(9Z,12Z)/16:0); enzyme: CRLS1 protein (CRLS1)

## Linked pathways
Glycolysis via Dihydroxyacetone phosphate

## Proteins
Glycerol-3-phosphate dehydrogenase [NAD(+)], cytoplasmic (GPD1, Q5EA88); Phosphatidate cytidylyltransferase 2 (CDS2, A0JNC1); Dihydroxyacetone phosphate acyltransferase (GNPAT, A4IF87); CDP-diacylglycerol--glycerol-3-phosphate 3-phosphatidyltransferase, mitochondrial (PGS1, Q2KJ28); CRLS1 protein (CRLS1, A5PJS7); Protein tyrosine phosphatase, mitochondrial 1 (PTPMT1, Q2NKZ7); 1-acyl-sn-glycerol-3-phosphate acyltransferase delta (AGPAT4, Q5E9R2)

## Metabolites
CDP-DG(16:0/18:0); CDP-DG(18:2(9Z,12Z)/16:0); CL(16:0/18:0/18:2(9Z,12Z)/16:0); Coenzyme A; Cytidine monophosphate; Cytidine triphosphate; Dihydroxyacetone phosphate; Glycerol 3-phosphate; Hydrogen Ion; LPA(16:0/0:0); NAD; NADH; PA(16:0/18:0); PG(16:0/18:0); PGP(16:0/18:0); Palmityl-CoA; Phosphate; Pyrophosphate; Stearoyl-CoA; Water